One subsystem of Arnold2014_fum2_Cold_Loopless_100220 (HAHerrmann/FluxSamplingCol0Fum2), a genome-scale metabolic model of Arabidopsis thaliana: 3 reactions and 7 genes.

1. Pyr dehydrogenase, EC 2.2.1.6, 1.2.4.1
   H+, proton + ThPP, Thiamine pyrophosphate + Pyruvate => CO2, carbon dioxide + 2-(alpha-Hydroxyethyl)thiamine diphosphate  (mitochondrion)
   Genes: 2*(E1 ALPHA) and 2*(MAB1)

2. Pyr dehydrogenase, EC 1.2.4.1
   2-(alpha-Hydroxyethyl)thiamine diphosphate + Lipoamide => Acetyldihydrolipoamide + ThPP, Thiamine pyrophosphate  (mitochondrion)
   Genes: 2*(E1 ALPHA) and 2*(MAB1) Closed in the default model.

3. DHL acetyltransferase, EC 2.3.1.12
   Coenzyme A + Acetyldihydrolipoamide => Acetyl-Coenzyme A + Dihydrolipoamide  (mitochondrion)
   Genes: 3*(LTA3 or AT3G13930 or AT1G54220) Closed in the default model.

Subsystem: pyruvate decarboxylation